Amino sugar and nucleotide sugar metabolism in Cutibacterium acnes
Subsystem of 1747.94 (emmamglass/PATHGENN), a genome-scale metabolic model of Cutibacterium acnes. It holds 17 reactions and 31 genes.
The model file names no subsystems; reactions are grouped by the subsystem or pathway that their identifiers have in BiGG, VMH, KEGG or MetaCyc, so a group may be only a fragment of its pathway.
The model names genes by KEGG entries, such as pfre:RM25_0434. These are probably homologs, not this organism's own genes.

1. Atp:D-Glucosamine 6-Phosphotransferase, EC 2.7.1.1, 2.7.1.8
   GLUM + ATP <=> ADP + H+ + D-Glucosamine phosphate  (cytosol)
   Genes: pfre:RM25_0434 or cacn:RN83_06085

2. D-Glucosamine-6-Phosphate Aminohydrolase (Ketol Isomerizing), EC 3.5.99.6
   D-Glucosamine phosphate + H2O <=> 6-O-phosphonato-beta-D-fructofuranose + NH3  (cytosol)
   Genes: pac:PPA0476

3. N-Acetyl-D-glucosamine-6-phosphate amidohydrolase, EC 3.5.1.25
   H2O + N-Acetyl-D-glucosamine 6-phosphate <=> Acetate + D-Glucosamine phosphate  (cytosol)
   Genes: sgd:ELQ87_21365 or pad:TIIST44_07175

4. Phosphoglucosamine Mutase, EC 5.4.2.10
   D-Glucosamine phosphate <=> D-Glucosamine1-phosphate  (cytosol)
   Genes: pac:PPA1801

5. Glucosamine-1-Phosphate N-Acetyltransferase, EC 2.3.1.157
   Acetyl-CoA + D-Glucosamine1-phosphate => CoA + H+ + N-Acetyl-D-glucosamine1-phosphate  (cytosol)
   Genes: pad:TIIST44_07430

6. Udp-N-Acetylglucosamine Diphosphorylase, EC 2.7.7.23
   N-Acetyl-D-glucosamine1-phosphate + UTP <=> UDP-N-acetylglucosamine + PPi  (cytosol)
   Genes: pac:PPA0922 or pad:TIIST44_07430

7. UDP-N-acetyl-D-glucosamine:NAD+ 6-oxidoreductase, EC 1.1.1.136
   H2O + 2 NAD + UDP-N-acetylglucosamine <=> UDP-N-acetyl-D-glucosaminouronate + 2 NADH + 3 H+  (cytosol)
   Genes: pad:TIIST44_05380

8. Phosphoenolpyruvate:Udp-N-Acetyl-D-Glucosamine 1-Carboxyvinyl-Transferase, EC 2.5.1.7
   UDP-N-acetylglucosamine + Phosphoenolpyruvate => UDP-N-acetylglucosamine enolpyruvate + Phosphate  (cytosol)
   Genes: pad:TIIST44_08485

9. UDP-N-acetylmuramate:NADP+ oxidoreductase, EC 1.1.1.158, 1.3.1.98
   NADP + UDP-MurNAc <=> UDP-N-acetylglucosamine enolpyruvate + NADPH + H+  (cytosol)
   Genes: pad:TIIST44_02255

10. UDP-N-acetylmuramate:NADP+ oxidoreductase, EC 1.1.1.158, 1.3.1.98
   UDP-MurNAc + NAD <=> NADH + H+ + UDP-N-acetylglucosamine enolpyruvate  (cytosol)
   Genes: pad:TIIST44_02255

11. UDP-N-acetyl-D-glucosamine 2-epimerase, EC 5.1.3.14
   UDP-N-acetylglucosamine <=> UDP-N-acetyl-D-mannosamine  (cytosol)
   Genes: pad:TIIST44_05395

12. chitobiose N-acetylglucosaminohydrolase, EC 3.2.1.52
   Chitobiose + H2O <=> 2 N-Acetyl-beta-D-glucosamine  (cytosol)
   Genes: arac:E0W69_018990 or pac:PPA1820 or pad:TIIST44_03565 or gdj:Gdia_1396 or pac:PPA1645 or pad:TIIST44_04955 or air:NCTC12972_01684 or pad:TIIST44_01915 or psei:GCE65_03260 or stv:V470_10735

13. Protein-N(pai)-phosphohistidine:sugar N(pai)-phosphotransferase, EC 2.7.1.69
   N-Acetyl-beta-D-glucosamine + Protein N-pros-phosphohistidine <=> N-Acetyl-D-glucosamine 6-phosphate + Protein histidine  (cytosol)
   Genes: pad:TIIST44_11090 or pad:TIIST44_11095 or pad:TIIST44_11105

14. N-Acetylmuramate 6-Phosphate Hydro-Lyase (N-Acetyl-D-Glucosamine 6-Phosphate Forming), EC 4.2.1.126
   2-acetamido-3-O-[(1R)-1-carboxylatoethyl]-2-deoxy-6-O-phosphonato-beta-D-glucopyranose + H2O <=> N-Acetyl-D-glucosamine 6-phosphate + D-Lactate  (cytosol)
   Genes: pac:PPA1141

15. N-Acetyl-D-glucosamine 6-phosphate 2-epimerase, EC 5.1.3.9
   N-Acetyl-D-glucosamine 6-phosphate <=> N-Acetylmannosamine 6-phosphate  (cytosol)
   Genes: pad:TIIST44_02765 or pra:PALO_09070

16. Protein-N(pai)-phosphohistidine:sugar N(pai)-phosphotransferase, EC 2.7.1.69
   N-Acetylmuramate + Protein N-pros-phosphohistidine <=> Protein histidine + 2-acetamido-3-O-[(1R)-1-carboxylatoethyl]-2-deoxy-6-O-phosphonato-beta-D-glucopyranose  (cytosol)
   Genes: pac:PPA0293 or pad:TIIST44_11085

17. rxn07474, EC 2.6.1.87, 2.6.1.92
   UDP-L-Ara4O + L-Glutamate <=> UDP-L-Ara4N + 2-Oxoglutarate  (cytosol)
   Genes: drs:DEHRE_13200